filtered-Reactions.tbl (DriesClose/Validation-PaRMMoSaHN): pyruvate fermentation to (R)-acetoin II
Organism: an organism or community that the file does not name
9 reactions and 8 genes.

1. pyruvate:pyruvate acetaldehydetransferase (decarboxylating), EC 2.2.1.6, 4.1.3.18
   H+ + 2 Pyruvate → CO2 + ALCTT  (cytosol)
   Genes: KDHFCO_06685 and (KDHFCO_06690 or KDHFCO_06850 or KDHFCO_12040)

2. 2-Acetolactate carboxy-lyase, EC 4.1.1.5
   H+ + ALCTT → CO2 + ACTN  (cytosol)
   Genes: KDHFCO_06670 or KDHFCO_07630

3. 2-Acetolactate pyruvate-lyase (carboxylating), EC 2.2.1.6, 4.1.3.18
   ALCTT + TPP ⇌ Pyruvate + 2-Hydroxyethyl-ThPP  (cytosol)
   Genes: KDHFCO_06685 and (KDHFCO_06690 or KDHFCO_06850 or KDHFCO_12040)

4. pyruvate:thiamin diphosphate acetaldehydetransferase (decarboxylating), EC 2.2.1.6, 4.1.3.18
   H+ + Pyruvate + TPP → CO2 + 2-Hydroxyethyl-ThPP  (cytosol)
   Genes: KDHFCO_00395 and (KDHFCO_00400 or KDHFCO_06685) and (KDHFCO_06690 or KDHFCO_06850 or KDHFCO_12040)

5. (S)-2-Aceto-2-hydroxybutanoate pyruvate-lyase (carboxylating), EC 2.2.1.6, 4.1.3.18
   2-Hydroxyethyl-ThPP + 2-Oxobutyrate ⇌ TPP + 2-Aceto-2-hydroxybutanoate  (cytosol)
   Genes: KDHFCO_06685 and (KDHFCO_06690 or KDHFCO_06850 or KDHFCO_12040)

6. (S)-2-Acetolactate pyruvate-lyase (carboxylating), EC 2.2.1.6, 4.1.3.18
   TPP + (2S)-2-hydroxy-2-methyl-3-oxobutanoate ⇌ Pyruvate + 2-Hydroxyethyl-ThPP  (cytosol)
   Genes: KDHFCO_06685 and (KDHFCO_06690 or KDHFCO_06850 or KDHFCO_12040)

7. pyruvate:2-oxobutanoate acetaldehydetransferase (decarboxylating), EC 2.2.1.6, 4.1.3.18
   H+ + Pyruvate + 2-Oxobutyrate → CO2 + 2-Aceto-2-hydroxybutanoate  (cytosol)
   Genes: KDHFCO_06685 and (KDHFCO_06690 or KDHFCO_06850 or KDHFCO_12040)

8. pyruvate:pyruvate acetaldehydetransferase (decarboxylating), EC 2.2.1.6, 4.1.3.18
   H+ + 2 Pyruvate → CO2 + (2S)-2-hydroxy-2-methyl-3-oxobutanoate  (cytosol)
   Genes: KDHFCO_06685 and (KDHFCO_06690 or KDHFCO_06850 or KDHFCO_12040)

9. (S)-2-Hydroxy-2-methyl-3-oxobutanoate carboxy-lyase, EC 4.1.1.5
   H+ + (2S)-2-hydroxy-2-methyl-3-oxobutanoate → CO2 + (-)-acetoin  (cytosol)
   Genes: KDHFCO_06670 or KDHFCO_07630